Organism: Mus musculus
Category: Metabolic

Summary:
A triglyceride (TG, triacylglycerol, TAG, or triacylglyceride) is an ester derived from glycerol and three fatty acids. Triglycerides are the main constituents of body fat in humans and other animals, as well as vegetable fat. They are also present in the blood to enable the bidirectional transference of adipose fat and blood glucose from the liver, and are a major component of human skin oils (Wikipedia). De novo biosynthesis of triglycerides is also known as the phosphatidic acid pathway, and it is mainly associated with the liver and adipose tissue. All membrane-localized enzymes are coloured dark green in the image. First, dihydroxyacetone phosphate (or glycerone phosphate) from glycolysis is used by the cytosolic enzyme glycerol-3-phosphate dehydrogenase [NAD(+)] to synthesize sn-glycerol 3-phosphate. Second, the mitochondrial outer membrane enzyme glycerol-3-phosphate acyltransferase esterifies an acyl-group to the sn-1 position of sn-glycerol 3-phosphate to form 1-acyl-sn-glycerol 3-phosphate (lysophosphatidic acid or LPA). The next three steps are localized to the endoplasmic reticulum membrane. The enzyme 1-acyl-sn-glycerol-3-phosphate acyltransferase converts LPA into phosphatidic acid (1,2-diacyl-sn-glycerol 3-phosphate) by esterifying an acyl-group to the sn-2 position of the glycerol backbone. Next, magnesium-dependent phosphatidate phosphatase catalyzes the conversion of phosphatidic acid into diacylglycerol. Last, the enzyme diacylglycerol O-acyltransferase synthesizes triacylglycerol from diacylglycerol and a fatty acyl-CoA.

Steps:
1. NADH + Dihydroxyacetone phosphate + Hydrogen Ion => NAD + Glycerol 3-phosphate; catalysed by Glycerol-3-phosphate dehydrogenase [NAD(+)], cytoplasmic (Gpd1)
2. Palmitoleyl-CoA + Glycerol 3-phosphate => Coenzyme A + LPA(16:1(9Z)/0:0); catalysed by Glycerol-3-phosphate acyltransferase 1, mitochondrial (Gpam)
3. Transport: LPA(16:1(9Z)/0:0) [Mitochondrial Outer Membrane] => LPA(16:1(9Z)/0:0) [Endoplasmic Reticulum Membrane]
4. Osbondoyl-CoA + LPA(16:1(9Z)/0:0) => Coenzyme A + PA(16:1(9Z)/22:5(4Z,7Z,10Z,13Z,16Z)); catalysed by 1-acyl-sn-glycerol-3-phosphate acyltransferase beta (Agpat2)
5. PA(16:1(9Z)/22:5(4Z,7Z,10Z,13Z,16Z)) + Water => DG(16:1(9Z)/22:5(4Z,7Z,10Z,13Z,16Z)/0:0) + Phosphate; catalysed by Phosphatidate phosphatase LPIN1 (Lpin1)
6. Osbondoyl-CoA + DG(16:1(9Z)/22:5(4Z,7Z,10Z,13Z,16Z)/0:0) => Coenzyme A + TG(16:1(9Z)/22:5(4Z,7Z,10Z,13Z,16Z)/22:5(4Z,7Z,10Z,13Z,16Z)); catalysed by Diacylglycerol O-acyltransferase 1 (Dgat1)

Linked pathways:
Glycolysis via Dihydroxyacetone phosphate

Proteins:
Diacylglycerol O-acyltransferase 1 (Dgat1, Q9Z2A7); Glycerol-3-phosphate acyltransferase 1, mitochondrial (Gpam, Q61586); Phosphatidate phosphatase LPIN1 (Lpin1, Q91ZP3); 1-acyl-sn-glycerol-3-phosphate acyltransferase beta (Agpat2, Q8K3K7); Glycerol-3-phosphate dehydrogenase [NAD(+)], cytoplasmic (Gpd1, P13707)

Metabolites:
Coenzyme A; DG(16:1(9Z)/22:5(4Z,7Z,10Z,13Z,16Z)/0:0); Dihydroxyacetone phosphate; Glycerol 3-phosphate; Hydrogen Ion; LPA(16:1(9Z)/0:0); NAD; NADH; Osbondoyl-CoA; PA(16:1(9Z)/22:5(4Z,7Z,10Z,13Z,16Z)); Palmitoleyl-CoA; Phosphate; TG(16:1(9Z)/22:5(4Z,7Z,10Z,13Z,16Z)/22:5(4Z,7Z,10Z,13Z,16Z)); Water

Pathway: De Novo Triacylglycerol Biosynthesis TG(16:1(9Z)/22:5(4Z,7Z,10Z,13Z,16Z)/22:5(4Z,7Z,10Z,13Z,16Z)) (SMP0065782, PW066792)